One subsystem of Model Exported from COBRA Toolbox (hongzhonglu/yeast_GEM_multi_omics_analysis), a genome-scale metabolic model of Saccharomyces cerevisiae S288C: 8 reactions and 10 genes.

1. 3-methyl-2-oxobutanoate decarboxylase
   3-methyl-2-oxobutanoate + H+ -> CO2 + isobutyraldehyde  (cytoplasm)
   Genes: PDC6 [YGR087C] or PDC1 [YLR044C] or PDC5 [YLR134W]

2. aldehyde dehydrogenase (isobutyl alcohol, NAD)
   H+ + isobutyraldehyde + NADH -> isobutanol + NAD  (cytoplasm)
   Genes: ADH5 [YBR145W] or SFA1 [YDL168W] or ADH1 [YOL086C]

3. aldehyde dehydrogenase (isobutyl alcohol, NADP)
   H+ + isobutyraldehyde + NADPH -> isobutanol + NADP(+)  (cytoplasm)
   Genes: ADH7 [YCR105W] or ADH6 [YMR318C]

4. 3-methyl-2-oxopentanoate decarboxylase
   (S)-3-methyl-2-oxopentanoate + H+ -> 2-methylbutanal + CO2  (cytoplasm)
   Genes: THI3 [YDL080C] or PDC6 [YGR087C] or PDC1 [YLR044C] or PDC5 [YLR134W]

5. aldehyde dehydrogenase (2-methylbutanol, NAD)
   2-methylbutanal + H+ + NADH -> 2-methylbutanol + NAD  (cytoplasm)
   Genes: ADH5 [YBR145W] or SFA1 [YDL168W] or ADH1 [YOL086C]

6. aldehyde dehydrogenase (2-methylbutanol, NADP)
   2-methylbutanal + H+ + NADPH -> 2-methylbutanol + NADP(+)  (cytoplasm)
   Genes: ADH7 [YCR105W] or YPR1 [YDR368W] or ADH6 [YMR318C]

7. aldehyde dehydrogenase (isoamyl alcohol, NAD)
   3-methylbutanal + H+ + NADH -> isoamylol + NAD  (cytoplasm)
   Genes: ADH5 [YBR145W] or SFA1 [YDL168W] or ADH1 [YOL086C]
   Note: MetaNetX ID curated (PR #220)

8. aldehyde dehydrogenase (isoamyl alcohol, NADP)
   3-methylbutanal + H+ + NADPH -> isoamylol + NADP(+)  (cytoplasm)
   Genes: ADH7 [YCR105W] or ADH6 [YMR318C]
   Note: MetaNetX ID curated (PR #220)

Genes: PDC6, PDC1, PDC5, THI3, ADH5, SFA1, ADH1, ADH7, YPR1, ADH6

Subsystem: Complex alcohol metabolism